De Novo Triacylglycerol Biosynthesis TG(18:3(9Z,12Z,15Z)/22:4(7Z,10Z,13Z,16Z)/22:4(7Z,10Z,13Z,16Z)) (SMP0091264, PW092284)

Organism: Rattus norvegicus
Category: Metabolic

Reactions and transport
1. NADH + Dihydroxyacetone phosphate + Hydrogen Ion => NAD + Glycerol 3-phosphate; enzyme: Glycerol-3-phosphate dehydrogenase [NAD(+)], cytoplasmic (Gpd1l)
2. alpha-Linolenoyl-CoA + Glycerol 3-phosphate => Coenzyme A + LPA(18:3(9Z,12Z,15Z)/0:0); enzyme: Glycerol-3-phosphate acyltransferase 2, mitochondrial (Gpat2)
3. Transport: LPA(18:3(9Z,12Z,15Z)/0:0) [Mitochondrial Outer Membrane] => LPA(18:3(9Z,12Z,15Z)/0:0) [Endoplasmic Reticulum Membrane]
4. LPA(18:3(9Z,12Z,15Z)/0:0) + Adrenoyl-CoA => Coenzyme A + PA(18:3(9Z,12Z,15Z)/22:4(7Z,10Z,13Z,16Z)); enzyme: 1-acylglycerol-3-phosphate O-acyltransferase 1
5. Water + PA(18:3(9Z,12Z,15Z)/22:4(7Z,10Z,13Z,16Z)) => DG(18:3(9Z,12Z,15Z)/22:4(7Z,10Z,13Z,16Z)/0:0) + Phosphate; enzyme: Lipin 2
6. DG(18:3(9Z,12Z,15Z)/22:4(7Z,10Z,13Z,16Z)/0:0) + Adrenoyl-CoA => Coenzyme A + TG(18:3(9Z,12Z,15Z)/22:4(7Z,10Z,13Z,16Z)/22:4(7Z,10Z,13Z,16Z)); enzyme: Diacylglycerol O-acyltransferase (Dgat1)

Linked pathways
Glycolysis via Dihydroxyacetone phosphate

Proteins
Glycerol-3-phosphate dehydrogenase [NAD(+)] (Gpd1l, D3ZAP9); Glycerol-3-phosphate acyltransferase 2, mitochondrial (Gpat2, D3ZI76); 1-acylglycerol-3-phosphate O-acyltransferase 1; Lipin 2; Diacylglycerol O-acyltransferase 1 (Dgat1, Q9ERM3)

Metabolites
Adrenoyl-CoA; Coenzyme A; DG(18:3(9Z,12Z,15Z)/22:4(7Z,10Z,13Z,16Z)/0:0); Dihydroxyacetone phosphate; Glycerol 3-phosphate; Hydrogen Ion; LPA(18:3(9Z,12Z,15Z)/0:0); NAD; NADH; PA(18:3(9Z,12Z,15Z)/22:4(7Z,10Z,13Z,16Z)); Phosphate; TG(18:3(9Z,12Z,15Z)/22:4(7Z,10Z,13Z,16Z)/22:4(7Z,10Z,13Z,16Z)); Water; alpha-Linolenoyl-CoA

Description
A triglyceride (TG, triacylglycerol, TAG, or triacylglyceride) is an ester derived from glycerol and three fatty acids. Triglycerides are the main constituents of body fat in humans and other animals, as well as vegetable fat. They are also present in the blood to enable the bidirectional transference of adipose fat and blood glucose from the liver, and are a major component of human skin oils (Wikipedia). De novo biosynthesis of triglycerides is also known as the phosphatidic acid pathway, and it is mainly associated with the liver and adipose tissue. All membrane-localized enzymes are coloured dark green in the image. First, dihydroxyacetone phosphate (or glycerone phosphate) from glycolysis is used by the cytosolic enzyme glycerol-3-phosphate dehydrogenase [NAD(+)] to synthesize sn-glycerol 3-phosphate. Second, the mitochondrial outer membrane enzyme glycerol-3-phosphate acyltransferase esterifies an acyl-group to the sn-1 position of sn-glycerol 3-phosphate to form 1-acyl-sn-glycerol 3-phosphate (lysophosphatidic acid or LPA). The next three steps are localized to the endoplasmic reticulum membrane. The enzyme 1-acyl-sn-glycerol-3-phosphate acyltransferase converts LPA into phosphatidic acid (1,2-diacyl-sn-glycerol 3-phosphate) by esterifying an acyl-group to the sn-2 position of the glycerol backbone. Next, magnesium-dependent phosphatidate phosphatase catalyzes the conversion of phosphatidic acid into diacylglycerol. Last, the enzyme diacylglycerol O-acyltransferase synthesizes triacylglycerol from diacylglycerol and a fatty acyl-CoA.